Cholesterol metabolism in Homo sapiens
Subsystem of blankName (saracardoso/Metabolic_Models), a genome-scale metabolic model of Homo sapiens. It holds 57 reactions and 31 genes.

reaction | equation | compartment | EC | gene rule | PMID
MAR01437 | acetoacetyl-CoA + acetyl-CoA + H2O -> CoA + H+ + HMG-CoA | cytosol | 2.3.3.10 | HMGCS1 | 7913309, 11087424, 11108725, 1358203, 7893153
MAR01451 | (R)-5-diphosphomevalonate + ATP -> ADP + CO2 + isopentenyl-pPP + Pi | cytosol | 4.1.1.33 | MVD | 8626466, 11108725, 12121718, 12520181, 12736493, 12913254, 14972328, 15467276, 17180682, 8626466, 9375384
MAR01457 | dimethylallyl-PP + isopentenyl-pPP -> geranyl-PP + PPi | cytosol | 2.5.1.1, 2.5.1.10, 2.5.1.29 | GGPS1 or FDPS | 10026212, 9741684, 16684881, 11108725, 12121718, 17180682, 7295734, 8119922, 8188698
MAR01460 | geranyl-PP + isopentenyl-pPP -> farnesyl-PP + PPi | cytosol | 2.5.1.1, 2.5.1.10, 2.5.1.29 | GGPS1 or FDPS | 10026212, 9741684, 16684881, 11108725, 12121718, 17180682, 7295734, 8119922, 8188698
MAR01531 | H+ + NADH + O2 + provitamin D3 -> 27alpha-hydroxy-7-dehydrocholesterol + H2O + NAD+ | cytosol | 1.14.13.15 | CYP27A1 | 11254748, 12581873
MAR01570 | H+ + NADPH + zymosterol -> cholestenol + NADP+ | cytosol | 1.3.1.72 | DHCR24 | 12162789, 9291139, 9638657
MAR01577 | HMG-CoA -> acetoacetate + acetyl-CoA | mitochondria | 4.1.3.4 | HMGCL or HMGCLL1 | 8440722, 164460, 8440722
MAR01576 | acetoacetate + ATP + CoA -> acetoacetyl-CoA + AMP + PPi | mitochondria | 6.2.1.16 | AACS | 4073493
MAR03105 | acetoacetyl-CoA + CoA <-> 2 acetyl-CoA | peroxisome | 2.3.1.9 | ACAT2 | 10064897, 10806397, 1121274, 11330060, 15733928, 1679347, 16927236, 17236799, 1735445, 1979337, 3194209, 6131897, 6378901, 7911016, 8241273
MAR04630 | 2 H+ + HMG-CoA + 2 NADPH -> (R)-mevalonate + CoA + 2 NADP+ | peroxisome | 1.1.1.34 | HMGCR | 10698924, 11108725, 12454262, 3745272, 3883347
Mevalonate Kinase (ATP) | (R)-mevalonate + ATP -> ADP + H+ + (R)-5-phosphomevalonate | peroxisome | 2.7.1.36 | MVK | 11111079
Phosphomevalonate Kinase | ATP + (R)-5-phosphomevalonate -> ADP + (R)-5-diphosphomevalonate | peroxisome | 2.7.4.2 | PMVK | 11111079
Diphosphomevalonate Decarboxylase | ATP + (R)-5-diphosphomevalonate -> ADP + CO2 + isopentenyl-pPP + Pi | peroxisome | 4.1.1.33 | MVD | 8188698
Dimethylallyltranstransferase | isopentenyl-pPP + dimethylallyl-PP -> PPi + geranyl-PP | peroxisome | 2.5.1.1 | FDPS | 8188698
Geranyltranstransferase | isopentenyl-pPP + geranyl-PP -> PPi + farnesyl-PP | peroxisome | 2.5.1.10 | FDPS | 8188698
Isopentenyl-Diphosphate D-Isomerase | isopentenyl-pPP <-> dimethylallyl-PP | peroxisome | 5.3.3.2 | IDI1 or IDI2 | 11111079
Hydroxymethylglutaryl Coenzyme A Lyase | HMG-CoA -> acetyl-CoA + acetoacetate | peroxisome | 4.1.3.4 | HMGCL | 11111079
Cytochrome P450 Lanosterol 14-Alpha-Demethylase (NADP) | 2 H+ + lanosterol + 3 NADPH + 3 O2 -> 4,4-dimethyl-5alpha-cholesta-8,14,24-trien-3beta-ol + formate + 4 H2O + 3 NADP+ | cytosol | 1.14.14.1 | CYP4F8 | 10405341 Closed in the default model.
Cholesterol Monooxygenase | cholesterol + H+ + NADPH + O2 <-> H2O + NADP+ + 20-hydroxycholesterol | mitochondria | - | - | 1525048
Squalene Synthase | H+ + NADPH + 2 farnesyl-PP -> NADP+ + 2 PPi + squalene | endoplasmic reticulum | 2.5.1.21 | FDFT1 | 1318747
Squalene Epoxidase, Endoplasmic Reticular (NADP) | H+ + NADPH + O2 + squalene -> H2O + NADP+ + squalene 2,3-oxide | endoplasmic reticulum | 1.14.99.7 | SQLE | 1964954
Lanosterol Synthase | squalene 2,3-oxide -> lanosterol | endoplasmic reticulum | 5.4.99.7 | LSS | 17925399, 17925400, 18830876, 18830877
Lanosterol, NADPH:Oxygen Oxidoreductase (14-Methyl Cleaving) | 2 H+ + 3 NADPH + 3 O2 + lanosterol -> formate + 4 H2O + 3 NADP+ + 4,4-dimethyl-5alpha-cholesta-8,14,24-trien-3beta-ol | endoplasmic reticulum | 1.14.13.70 | CYP51A1 | 11969204, 7946524
C-14 Sterol Reductase | H+ + NADPH + 4,4-dimethyl-5alpha-cholesta-8,14,24-trien-3beta-ol -> NADP+ + 14-demethyllanosterol | endoplasmic reticulum | 1.3.1.70 | TM7SF2 | 16784888 Closed in the default model.
C-4 Sterol Methyl Oxidase (4, 4-Dimethylzymosterol) | 3 H+ + 3 NADPH + 3 O2 + 14-demethyllanosterol -> 4 H2O + 3 NADP+ + 4alpha-carboxy-4beta-methyl-5alpha-cholesta-8,24-dien-3beta-ol | endoplasmic reticulum | 4.2.1.17 | MSMO1 | -
C-3 Sterol Dehydrogenase (4-Methylzymosterol) | NADP+ + 4alpha-carboxy-4beta-methyl-5alpha-cholesta-8,24-dien-3beta-ol -> CO2 + H+ + NADPH + 3-keto-4-methylzymosterol | endoplasmic reticulum | - | NSDHL | 10710235, 14506130
C-4 Methyl Sterol Oxidase | NADP+ + O2 + 3-keto-4-methylzymosterol -> CO2 + H+ + NADPH + Zymosterol Intermediate 2 | endoplasmic reticulum | - | NSDHL | -
C-3 Sterol Keto Reductase (Zymosterol) | H+ + NADPH + Zymosterol Intermediate 2 -> NADP+ + zymosterol | endoplasmic reticulum | 4.2.1.17 | HSD17B4 | 12829805
3-Beta-Hydroxysteroid-Delta (8), Delta (7)-Isomerase | zymosterol -> 5alpha-cholesta-7,24-dien-3beta-ol | endoplasmic reticulum | 5.3.3.5 | EBP | 10391219
Lathosterol Oxidase | H+ + NADPH + O2 + 5alpha-cholesta-7,24-dien-3beta-ol -> 2 H2O + NADP+ + 7-dehydrodesmosterol | endoplasmic reticulum | 1.3.3.2 | SC5D | 10344195
7-Dehydrocholesterol Reductase | H+ + NADPH + 7-dehydrodesmosterol -> NADP+ + desmosterol | endoplasmic reticulum | 1.3.1.21 | DHCR7 | 9465114
24-Dehydrocholesterol Reductase [Precursor] | FADH2 + desmosterol -> cholesterol + FAD | endoplasmic reticulum | 2.3.1.42 | DHCR24 | 17984220, 19520779, 19520780
Desmosterol Reductase | H+ + NADPH + desmosterol -> cholesterol + NADP+ | endoplasmic reticulum | - | DHCR24 | 17015489, 18216769, 6833883, 11229876
Lanosterol D24-Reductase | NADP+ + lathosterol <-> H+ + NADPH + 5alpha-cholesta-7,24-dien-3beta-ol | endoplasmic reticulum | 1.3.1.72 | DHCR24 | 7946524
Delta24-Sterol Reductase | H+ + NADPH + zymosterol <-> NADP+ + cholestenol | endoplasmic reticulum | 1.3.1.72 | DHCR24 | 12162789, 9291139, 9638657
3-Beta-Hydroxysteroid-Delta (8), Delta (7)-Isomerase | cholestenol -> lathosterol | endoplasmic reticulum | 5.3.3.5 | EBP | 10391219
Lathosterol Oxidase | H+ + NADPH + O2 + lathosterol -> 2 H2O + NADP+ + provitamin D3 | endoplasmic reticulum | 1.3.3.2 | SC5D or CYP7A1 | 10344195
7-Dehydrocholesterol Reductase | H+ + NADPH + provitamin D3 -> cholesterol + NADP+ | endoplasmic reticulum | 1.3.1.21 | DHCR7 | 15670717
5Alpha-Cholest-7-En-3Beta-Ol Delta7-Delta8-Isomerase | lathosterol <-> cholestenol | endoplasmic reticulum | 5.3.3.5 | EBP | 12133002, 4475632, 5810070
C-4 Methyl Sterol Oxidase | NAD+ + O2 + 3-keto-4-methylzymosterol -> CO2 + H+ + NADH + Zymosterol Intermediate 2 | endoplasmic reticulum | - | MSMO1 or NSDHL | -
Hydroxysteroid (17-Beta) Dehydrogenase 7 | 3 H+ + NADP+ + 3-keto-4-methylzymosterol <-> NADPH + 4alpha-methylzymosterol | endoplasmic reticulum | 1.1.1.270 | HSD17B7 | 10544267, 12732193, 12829805
Biosynthesis of Steroids Enzyme Catalyzed | 2 H2O + 4alpha-methylzymosterol -> CO2 + 6 H+ + zymosterol | endoplasmic reticulum | - | - | 11108725
C-3 Sterol Dehydrogenase (4-Methylzymosterol) | NAD+ + 4alpha-carboxy-4beta-methyl-5alpha-cholesta-8,24-dien-3beta-ol -> CO2 + H+ + NADH + 3-keto-4-methylzymosterol | endoplasmic reticulum | - | NSDHL | 12829805
4, 4-Dimethyl-5A-Cholesta-8, 24-Dien-3B-Ol:NADP+ D14-Oxidoreductase | NADP+ + 14-demethyllanosterol <-> H+ + NADPH + 4,4-dimethyl-5alpha-cholesta-8,14,24-trien-3beta-ol | endoplasmic reticulum | 1.3.1.70 | TM7SF2 | 11969204, 7946524
Methylsterol Monooxygenase | H+ + NADPH + 2 O2 + 14-demethyllanosterol -> 2 H2O + NADP+ + 4alpha-carboxy-4beta-methyl-5alpha-cholesta-8,24-dien-3beta-ol | endoplasmic reticulum | 1.14.13.72 | - | 14653780, 6299366, 7430141
Presqualene Diphosphate:Farnesyl-Diphosphate Farnesyltransferase | H+ + NADPH + presqualene-PP <-> NADP+ + PPi + squalene | endoplasmic reticulum | 2.5.1.21 | FDFT1 | 10449533, 1527001, 7864626, 8509416
Farnesyl-Diphosphate:Farnesyl-Diphosphate Farnesyltransferase | 2 farnesyl-PP <-> PPi + presqualene-PP | endoplasmic reticulum | 2.5.1.21 | FDFT1 | 11108725, 1527001, 17180682, 7864626, 8509416
RE3180C | 3 24,25-dihydrolanosterol + CO2 -> 2 H2O + 3 4,4-Dimethylcholesta-8(9),14-Dien-3Beta-Ol + 4 One Carbon Unit | cytosol | - | - | 11111101 Closed in the default model.
Delta14-Sterol Reductase | H+ + NADPH + 4,4-Dimethylcholesta-8(9),14-Dien-3Beta-Ol -> 4,4-dimethyl-5alpha-cholesta-8-en-3-beta-ol + NADP+ | cytosol | 1.3.1.70 | TM7SF2 | 11111101 Closed in the default model.
RE3181C | CO2 + 3 lanosterol -> 3 4,4-dimethyl-5alpha-cholesta-8,14,24-trien-3beta-ol + 2 H2O + 4 One Carbon Unit | cytosol | - | - | 11111101 Closed in the default model.
Hydrolysis of 1-Gamma-Linolenoyl-Cholesterol, Cholesterol-Ester (18:3, Delta 6, 9, 12) | H2O + 1-Gamma-Linolenoyl-Cholesterol, Cholesterol-Ester (18:3, Delta 6, 9, 12) -> cholesterol + gamma-linolenate + H+ | lysosome | 3.1.1.13 | LIPA or CEL | 377822
Hydrolysis of 1-Linoleoyl-Cholesterol, Cholesterol-Ester (18:2, Delta 9, 12) | H2O + 1-Linoleoyl-Cholesterol, Cholesterol-Ester (18:2, Delta 9, 12) -> cholesterol + H+ + linoleate | lysosome | 3.1.1.13 | LIPA or CEL | 377822
Hydrolysis of 1-Vaccenoyl-Cholesterol, Cholesterol-Ester (18:1, Delta 11) | H2O + 1-Vaccenoyl-Cholesterol, Cholesterol-Ester (18:1, Delta 11) -> cholesterol + cis-vaccenic acid + H+ | lysosome | 3.1.1.13 | LIPA or CEL | 377822
Hydrolysis of 1-Timnodnoyl-Cholesterol, Cholesterol-Ester (20:5, Delta 5, 8, 11, 14, 17) | H2O + 1-Timnodnoyl-Cholesterol, Cholesterol-Ester (20:5, Delta 5,8,11,14,17) -> cholesterol + EPA + H+ | lysosome | 3.1.1.13 | LIPA or CEL | 377822
Hydrolysis of Cholesteryl Arachidonate, Cholesterol-Ester (20:4, Delta 5, 8, 11, 14) | H2O + Cholesteryl Arachidonate, Cholesterol-Ester (20:4, Delta 5,8,11,14) -> arachidonate + cholesterol + H+ | lysosome | 3.1.1.13 | LIPA or CEL | 377822
Hydrolysis of Cholesteryl Docosahexanoate, Cholesterol-Ester (22:6, Delta 4, 7, 10, 13, 16, 19) | H2O + Cholesteryl Docosahexanoate, Cholesterol-Ester (22:6, Delta 4,7,10,13,16,19) -> cholesterol + DHA + H+ | lysosome | 3.1.1.13 | LIPA or CEL | 377822
Formation of Mevalonate-Lactone | (R)-mevalonate + H+ -> H2O + Mevalonate-Lactone | cytosol | - | - | 11522061 Closed in the default model.